Bdivergens1802A (maureencarey/paradigm): Exchange and demand reactions
Organism: an organism or community that the file does not name
130 reactions.

Boundary reactions, cytosol, both ways: lipid.

Boundary reactions, extracellular space, both ways: Cu+; Copper; L-Cysteine; Dodecanoate (n-C12:0); Iron (Fe3+); Hydrogen peroxide; Isethionic acid; Potassium; Sodium; Taurine C2H7NO3S; Tetradecanoate (n-C14:0); Zinc; Acetate; H+; Citrate; Cold adapted KDO(2)-lipid (A); Enterochelin; Reduced glutathione; Magnesium; Manganese; Molybdate; Octadecenoate (n-C18:1); Phosphate; Sulfate; Sulfoacetate; KDO(2)-lipid IV(A); 2-Oxoglutarate; H2O; Hexadecanoate (n-C16:0); Hexadecenoate (n-C16:1); Octadecanoate (n-C18:0); Oxaloacetate; Glycerol; D-Ribose; D-Fructose; D-Glucose; Pentanesulfonate; Thiosulfate; Calcium; Fumarate; D-Galactose; L-Malate; Fe2+; Taurocholic acid; Formate; D-Mannose; Succinate; Nickel; Cellulose (n=6 repeating units); Mannotetraose; Cellulose (n=4 repeating units); Phosphatidylethanolamine (18:0/18:2(9Z,12Z)); Phosphatidylethanolamine (18:1(11Z)/18:2(9Z,12Z)); Phosphatidylethanolamine (18:1(11Z)/18:3(5Z,9Z,12Z)); Phosphatidylethanolamine (18:1(9Z)/18:1(9Z)); Phosphatidylethanolamine (18:1(9Z)/18:4(5Z,9Z,12Z,15Z)); Phosphatidylglycerophosphate (1-(11Z)-octadecenoyl,2-hexadecanoyl, 18:1(11Z)/16:0); Methanesulfonate; Decanoate (n-C10:0); Butanesulfonate; Ethanesulfonate; Hexanoate (n-C6:0); Core oligosaccharide lipid A; KDO(2)-lipid (A); Octanoate (n-C8:0); Tungstate; Cellobiose; Beta-1,3/1,4-glucan (Barley, n=6, Glc beta1->3,4 Glc); Beta-1,3/1,4-glucan (Barley, n=4, Glc beta1->3,4 Glc); 1-Phosphatidyl-D-myo-inositol (1-(9Z)-octadecenoyl,2-hexadecanoyl, 18:1(9Z)/16:0); Phosphatidylethanolamine (18:0/18:1(9Z)); Phosphatidylethanolamine (18:1(9Z)/18:2(9Z,12Z)); Phosphatidylglycerol (1-(11Z)-octadecenoyl,2-hexadecanoyl, 18:1(11Z)/16:0); Phosphatidylglycerol (1-(9Z)-octadecenoyl,2-hexadecanoyl, 18:1(9Z)/16:0); Phosphatidylglycerophosphate (1-(9Z)-octadecenoyl,2-hexadecanoyl, 18:1(9Z)/16:0); Cob II alamin C62H88CoN13O14P; Ferrichrome C24H38FeN9O11; Oxidized glutathione; Tetradecenoate (n-C14:1); D-Allose; Co2+; Mannobiose (beta-1,4); Phosphatidylethanolamine (18:0/18:3(5Z,9Z,12Z)); Phosphatidylethanolamine (18:0/18:4(5Z,9Z,12Z,15Z)); Phosphatidylethanolamine (18:1(11Z)/18:1(9Z)); Phosphatidylethanolamine (18:1(11Z)/18:4(5Z,9Z,12Z,15Z)); Phosphatidylethanolamine (18:2(9Z,12Z)/18:3(5Z,9Z,12Z)); Chitobiose; Mannotriose (beta-1,4); 1-Phosphatidyl-D-myo-inositol (1-(11Z)-octadecenoyl,2-hexadecanoyl, 18:1(11Z)/16:0); Phosphatidylethanolamine (18:1(9Z)/18:3(5Z,9Z,12Z)); Phosphatidylglycerol (ditetradec-7-enoyl, n-C14:1); Phosphatidylglycerol (dioctadecanoyl, n-C18:0); Phosphatidylglycerophosphate (ditetradecanoyl, n-C14:0); Cardiolipin (tetratetradec-7-enoyl, n-C14:1); 1,2-dihexadec-9-enoyl-sn-glycerol 3-phosphate; Phosphatidylethanolamine (ditetradec-7-enoyl, n-C14:1); Phosphatidylglycerol (dihexadec-9-enoyl, n-C16:1); Phosphatidylglycerophosphate (dihexadecanoyl, n-C16:0); Phosphatidylglycerophosphate (dioctadec-11-enoyl, n-C18:1); 1,2-ditetradec-7-enoyl-sn-glycerol 3-phosphate; Heptosyl-glucosyl-heptosyl-heptosyl-kdo2-lipidA; Heptosyl-glucosyl-heptosyl-heptosyl-kdo2-lipidA (glucosediamine); 1,2-ditetradecanoyl-sn-glycerol 3-phosphate; 1,2-dihexadecanoyl-sn-glycerol 3-phosphate; Phosphatidylethanolamine (ditetradecanoyl, n-C14:0); Phosphatidylethanolamine (dihexadecanoyl, n-C16:0); Phosphatidylethanolamine (dihexadec-9enoyl, n-C16:1); Phosphatidylglycerol (dihexadecanoyl, n-C16:0); Phosphatidylglycerol (didodecanoyl, n-C12:0); Phosphatidylglycerophosphate (didodecanoyl, n-C12:0); Phosphatidylglycerol (ditetradecanoyl, n-C14:0); Phosphatidylglycerophosphate (ditetradec-7-enoyl, n-C14:1); Phosphatidylglycerol (dioctadec-11-enoyl, n-C18:1); Phosphatidylglycerophosphate (dihexadec-9-enoyl, n-C16:1); Phosphatidylglycerophosphate (dioctadecanoyl, n-C18:0); 1,2-didodecanoyl-sn-glycerol 3-phosphate; 1,2-dioctadecanoyl-sn-glycerol 3-phosphate; 1,2-dioctadec-11-enoyl-sn-glycerol 3-phosphate; Phosphatidylethanolamine (didodecanoyl, n-C12:0); Phosphatidylethanolamine (dioctadecanoyl, n-C18:0); Phosphatidylethanolamine (dioctadec-11-enoyl, n-C18:1); L-Valine; L-Histidine; L-Leucine; L-Arginine; L-Threonine; S-Adenosyl-L-methionine.

Boundary reactions, extracellular, both ways: protein.